Path2Models BMID000000142105: Glycolysis / Gluconeogenesis
Organism: Acidovorax sp. KKS102
39 reactions and 40 genes.
The model assigns no subsystems; reactions are grouped by the KEGG pathway of their KEGG reaction, so a group may be only a fragment of its pathway. Arrows are two-way because the pipeline did not curate directions.

1. D-fructose-1,6-bisphosphate D-glyceraldehyde-3-phosphate-lyase (glycerone-phosphate-forming), EC 4.1.2.13
   D-fructofuranose 1,6-bisphosphate(4-) <-> D-glyceraldehyde 3-phosphate + glycerone phosphate  (intracellular)
   Genes: C380_22600
   KEGG R01068, R01070

2. D-glyceraldehyde-3-phosphate:NAD+ oxidoreductase (phosphorylating), EC 1.2.1.12, 1.2.1.13, 1.2.1.59
   H(+) + NADH(2-) + 3-phosphonato-D-glyceroyl phosphate(4-) <-> D-glyceraldehyde 3-phosphate + NAD(+) + phosphate  (intracellular)
   Genes: C380_22655 or C380_06000
   KEGG R01061

3. D-glyceraldehyde-3-phosphate aldose-ketose-isomerase, EC 5.3.1.1
   glycerone phosphate <-> D-glyceraldehyde 3-phosphate  (intracellular)
   Genes: C380_07625
   KEGG R01015

4. D-glyceraldehyde-3-phosphate:NADP+ oxidoreductase (phosphorylating), EC 1.2.1.13, 1.2.1.59
   H(+) + 3-phosphonato-D-glyceroyl phosphate(4-) + NADPH <-> NADP(+) + D-glyceraldehyde 3-phosphate + phosphate  (intracellular)
   Genes: C380_06000 or C380_22655
   KEGG R01063

5. Acetaldehyde:NADP+ oxidoreductase, EC 1.2.1.3, 1.2.1.4, 1.2.1.5
   H2O + NADP(+) + acetaldehyde <-> 2 H(+) + acetate + NADPH  (intracellular)
   Genes: C380_07075 or C380_09465 or C380_10495 or C380_19545
   KEGG R00711

6. Acetaldehyde:NAD+ oxidoreductase, EC 1.17.1.4, 1.2.1.18, 1.2.1.19, 1.2.1.21, 1.2.1.22, 1.2.1.24, 1.2.1.28, 1.2.1.3, 1.2.1.31, 1.2.1.32, 1.2.1.36, 1.2.1.39, 1.2.1.41, 1.2.1.46, 1.2.1.47, 1.2.1.48, 1.2.1.5, 1.2.1.69, 1.2.1.8, 1.5.1.12
   H2O + acetaldehyde + NAD(+) <-> 2 H(+) + NADH(2-) + acetate  (intracellular)
   Genes: C380_07075 or C380_09465 or C380_10495 or C380_19545
   KEGG R00710

7. Acetate:CoA ligase (AMP-forming), EC 6.2.1.1
   diphosphate(3-) + AMP + acetyl-CoA(4-) <-> CoA + acetate + ATP  (intracellular)
   Genes: C380_15660
   KEGG R00235

8. Acetate:CoA ligase (ADP-forming), EC 6.2.1.13
   CoA + acetate + ATP <-> acetyl-CoA(4-) + ADP + phosphate  (intracellular)
   Genes: C380_15660
   KEGG R00229

9. acetyl-CoA:enzyme N6-(dihydrolipoyl)lysine S-acetyltransferase, EC 2.3.1.12
   dihydrolipoylprotein + acetyl-CoA(4-) <-> CoA + [Dihydrolipoyllysine-residue acetyltransferase] S-acetyldihydrolipoyllysine  (intracellular)
   Genes: C380_11415 or C380_10915 or C380_11245 or C380_11410 or C380_11420 or C380_16510
   KEGG R02569

10. R03270, EC 1.2.4.1
   H(+) + [Dihydrolipoyllysine-residue acetyltransferase] S-acetyldihydrolipoyllysine + Thiamine diphosphate <-> 2-Hydroxyethyl-ThPP + Enzyme N6-(lipoyl)lysine  (intracellular)
   Genes: C380_11410 or C380_16510 or C380_10915 or C380_11245 or C380_11415 or C380_11420
   KEGG R03270

11. pyruvate:thiamin diphosphate acetaldehydetransferase (decarboxylating), EC 1.2.4.1, 2.2.1.6, 4.1.1.1
   H(+) + H(+) + pyruvate + Thiamine diphosphate <-> CO(2) + 2-Hydroxyethyl-ThPP  (intracellular)
   Genes: C380_11410 or C380_16510 or C380_07095 or C380_09665 or C380_09670 or C380_10915 or C380_11245 or C380_11415 or C380_11420
   KEGG R00014

12. GTP:oxaloacetate carboxy-lyase (adding GTP;phosphoenolpyruvate-forming), EC 4.1.1.32
   H(+) + oxaloacetate + GTP <-> CO(2) + GDP(2-) + phosphoenolpyruvate  (intracellular)
   Genes: C380_00900 or C380_18335
   KEGG R00431

13. ITP:oxaloacetate carboxy-lyase (adding ITP; phosphoenolpyruvate-forming), EC 4.1.1.32, 4.1.1.49
   H(+) + CO(2) + phosphoenolpyruvate + IDP <-> ITP(3-) + oxaloacetate  (intracellular)
   Genes: C380_00900 or C380_18335
   KEGG R00726

14. ATP:oxaloacetate carboxy-lyase (transphosphorylating;phosphoenolpyruvate-forming), EC 4.1.1.49
   CO(2) + ADP + phosphoenolpyruvate <-> ATP + oxaloacetate  (intracellular)
   Genes: C380_00900 or C380_18335
   KEGG R00341

15. pyruvate:ferredoxin 2-oxidoreductase (CoA-acetylating), EC 1.2.7.-, 1.2.7.1
   H(+) + CO(2) + reduced ferredoxin + acetyl-CoA(4-) <-> CoA + oxidized ferredoxin + pyruvate  (intracellular)
   Genes: C380_10915 or C380_11245 or C380_11410 or C380_11415 or C380_11420 or C380_16510
   KEGG R01196

16. ATP:pyruvate 2-O-phosphotransferase, EC 2.7.1.40
   pyruvate + ATP <-> H(+) + ADP + phosphoenolpyruvate  (intracellular)
   Genes: C380_22625 or C380_08370 or C380_08200 or C380_17060 or C380_17065
   KEGG R00200

17. 2-phospho-D-glycerate hydro-lyase (phosphoenolpyruvate-forming), EC 4.2.1.11
   H2O + phosphoenolpyruvate <-> 2-phospho-D-glycerate  (intracellular)
   Genes: C380_07935
   KEGG R00658

18. 2-Phospho-D-glycerate 2,3-phosphomutase, EC 5.4.2.1, 5.4.2.4
   3-phospho-D-glycerate <-> 2-phospho-D-glycerate  (intracellular)
   Genes: C380_04810 or C380_19115 or C380_21300
   KEGG R01518

19. (S)-Lactate:NAD+ oxidoreductase, EC 1.1.1.27
   H(+) + NADH(2-) + pyruvate <-> (S)-lactate + NAD(+)  (intracellular)
   Genes: C380_07015 or C380_11935
   KEGG R00703

20. ethanol:NAD+ oxidoreductase, EC 1.1.1.1, 1.1.1.6, 1.1.1.71, 1.1.1.78
   H(+) + NADH(2-) + acetaldehyde <-> ethanol + NAD(+)  (intracellular)
   Genes: C380_16975
   KEGG R00754

21. Ethanol:NADP+ oxidoreductase, EC 1.1.1.1, 1.1.1.184, 1.1.1.191, 1.1.1.2, 1.1.1.21, 1.1.1.215, 1.1.1.263, 1.1.1.265, 1.1.1.283, 1.1.1.71, 1.1.1.72, 1.1.1.79, 1.1.1.91
   H(+) + NADPH + acetaldehyde <-> ethanol + NADP(+)  (intracellular)
   Genes: C380_16975
   KEGG R00746

22. ethanol:cytochrome c oxidoreductase, EC 1.1.2.8
   2 H(+) + 2 ferrocytochrome c + acetaldehyde <-> 2 ferricytochrome c + ethanol  (intracellular)
   Genes: C380_16975
   KEGG R05198

23. ethanol:cytochrome c oxidoreductase, EC 1.1.2.7
   2 H(+) + 2 a reduced cytochrome cL + acetaldehyde <-> ethanol + 2 Cytochrome cL  (intracellular)
   Genes: C380_16975
   KEGG R09127

24. enzyme N6-(dihydrolipoyl)lysine:NAD+ oxidoreductase, EC 1.8.1.4
   H(+) + NADH(2-) + Enzyme N6-(lipoyl)lysine <-> dihydrolipoylprotein + NAD(+)  (intracellular)
   Genes: C380_10915 or C380_11245 or C380_11420 or C380_10905 or C380_10910 or C380_11410 or C380_11415 or C380_16510
   KEGG R07618

25. ATP:D-fructose-6-phosphate 1-phosphotransferase, EC 2.7.1.11
   H(+) + D-fructofuranose 1,6-bisphosphate(4-) + ADP <-> ATP + beta-D-fructofuranose 6-phosphate(2-)  (intracellular)
   Genes: C380_22020 or C380_13880
   KEGG R00756, R04779

26. D-Fructose-1,6-bisphosphate 1-phosphohydrolase, EC 3.1.3.11
   H2O + D-fructofuranose 1,6-bisphosphate(4-) <-> beta-D-fructofuranose 6-phosphate(2-) + phosphate  (intracellular)
   Genes: C380_13880 or C380_22020
   KEGG R00762, R04780

27. alpha-D-Glucose 6-phosphate ketol-isomerase, EC 5.3.1.9
   beta-D-fructofuranose 6-phosphate(2-) <-> alpha-D-glucose 6-phosphate(2-)  (intracellular)
   Genes: C380_04070
   KEGG R02740

28. alpha-D-Glucose 6-phosphate ketol-isomerase, EC 5.1.3.15, 5.3.1.9
   alpha-D-glucose 6-phosphate(2-) <-> beta-D-glucose 6-phosphate(2-)  (intracellular)
   Genes: C380_04070
   KEGG R02739

29. D-glucose-6-phosphate aldose-ketose-isomerase, EC 5.3.1.9
   beta-D-fructofuranose 6-phosphate(2-) <-> beta-D-glucose 6-phosphate(2-)  (intracellular)
   Genes: C380_04070
   KEGG R00771, R03321

30. ATP:beta-D-glucose 6-phosphotransferase, EC 2.7.1.1, 2.7.1.2
   H(+) + beta-D-glucose 6-phosphate(2-) + ADP <-> beta-D-glucose + ATP  (intracellular)
   Genes: C380_04055
   KEGG R01600

31. D-glucose 1-epimerase, EC 5.1.3.3
   beta-D-glucose <-> alpha-D-glucose  (intracellular)
   Genes: C380_19500
   KEGG R01602

32. ATP:alpha-D-glucose 6-phosphotransferase, EC 2.7.1.1, 2.7.1.2
   H(+) + alpha-D-glucose 6-phosphate(2-) + ADP <-> ATP + alpha-D-glucose  (intracellular)
   Genes: C380_04055
   KEGG R01786

33. alpha-D-Glucose 6-phosphate phosphohydrolase, EC 3.1.3.9
   H2O + alpha-D-glucose 6-phosphate(2-) <-> phosphate + alpha-D-glucose  (intracellular)
   Genes: C380_04055
   KEGG R01788

34. Polyphosphate:D-glucose 6-phosphotransferase, EC 2.7.1.63
   an oligophosphate + alpha-D-glucose <-> an oligophosphate + alpha-D-glucose 6-phosphate(2-)  (intracellular)
   Genes: C380_04055
   KEGG R02189

35. Polyphosphate:D-glucose 6-phosphotransferase, EC 2.7.1.63
   beta-D-glucose + an oligophosphate <-> an oligophosphate + beta-D-glucose 6-phosphate(2-)  (intracellular)
   Genes: C380_04055
   KEGG R02187

36. ADP:D-glucose 6-phosphotransferase, EC 2.7.1.147
   H(+) + AMP + beta-D-glucose 6-phosphate(2-) <-> beta-D-glucose + ADP  (intracellular)
   Genes: C380_04055
   KEGG R09086

37. ADP:D-glucose 6-phosphotransferase, EC 2.7.1.147
   H(+) + AMP + alpha-D-glucose 6-phosphate(2-) <-> ADP + alpha-D-glucose  (intracellular)
   Genes: C380_04055
   KEGG R09085

38. ADP:D-fructose-6-phosphate 1-phosphotransferase, EC 2.7.1.146
   H(+) + AMP + D-fructofuranose 1,6-bisphosphate(4-) <-> ADP + beta-D-fructofuranose 6-phosphate(2-)  (intracellular)
   Genes: C380_13880 or C380_22020
   KEGG R05805, R09084

39. ATP:3-phospho-D-glycerate 1-phosphotransferase, EC 2.7.2.3
   3-phosphonato-D-glyceroyl phosphate(4-) + ADP <-> 3-phospho-D-glycerate + ATP  (intracellular)
   Genes: C380_22990
   KEGG R01512